KBase model GCF_000021885.1: Thiamine metabolism
Organism: Glaesserella parasuis SH0165
6 reactions and 5 genes.
The model file names no subsystems; reactions are grouped by the subsystem or pathway that their identifiers have in BiGG, VMH, KEGG or MetaCyc, so a group may be only a fragment of its pathway.

1. ATP:4-amino-5-hydroxymethyl-2-methylpyrimidine 5-phosphotransferase (rxn02484_c0), EC 2.7.1.49
   ATP + Toxopyrimidine <=> ADP + H+ + 4-Amino-5-phosphomethyl-2-methylpyrimidine  (cytosol)
   Genes: HAPS_RS08955
   KEGG R03471

2. ATP:4-amino-2-methyl-5-phosphomethylpyrimidine phosphotransferase (rxn03108_c0), EC 2.7.4.7
   ATP + H+ + 4-Amino-5-phosphomethyl-2-methylpyrimidine <=> ADP + 4-Amino-2-methyl-5-diphosphomethylpyrimidine  (cytosol)
   Genes: HAPS_RS08955
   KEGG R04509

3. 2-methyl-4-amino-5-hydroxymethylpyrimidine-diphosphate:4-methyl-5-(2-phosphoethyl)-thiazole 2-methyl-4-aminopyridine-5-methenyltransferase (rxn02305_c0), EC 2.5.1.3
   4-Methyl-5--2-phosphoethyl-thiazole + 4-Amino-2-methyl-5-diphosphomethylpyrimidine <=> PPi + Thiamine phosphate  (cytosol)
   Genes: HAPS_RS08950
   KEGG R03223

4. ATP:thiamin-phosphate phosphotransferase (rxn00438_c0), EC 2.7.4.16
   ATP + H+ + Thiamine phosphate <=> ADP + TPP  (cytosol)
   Genes: HAPS_RS11125
   KEGG R00617

5. 1-Deoxy-D-xylulose-5-phosphate pyruvate-lyase (carboxylating) (rxn03909_c0), EC 2.2.1.7
   Pyruvate + H+ + Glyceraldehyde3-phosphate => CO2 + 1-deoxy-D-xylulose5-phosphate  (cytosol)
   Genes: HAPS_RS00535
   KEGG R05636

6. ATP:4-methyl-5-(2-hydroxyethyl)-thiazole 2-phosphotransferase (rxn03075_c0), EC 2.7.1.50
   ATP + 4-Methyl-5--2-hydroxyethyl-thiazole <=> ADP + H+ + 4-Methyl-5--2-phosphoethyl-thiazole  (cytosol)
   Genes: HAPS_RS08960
   KEGG R04448

Genes: HAPS_RS08950, HAPS_RS08955, HAPS_RS00535, HAPS_RS08960, HAPS_RS11125